One subsystem of 1358.0 (lanl/friendlyNets), a genome-scale metabolic model of Lactococcus lactis: 6 reactions and 2 genes.
The model file names no subsystems; reactions are grouped by the subsystem or pathway that their identifiers have in BiGG, VMH, KEGG or MetaCyc, so a group may be only a fragment of its pathway.

- Hexanoyl-CoA + Acetyl-CoA <=> 3-Oxooctanoyl-CoA + CoA in the cytosol. Hexanoyl-CoA:acetyl-CoA C-acyltransferase (EC 2.3.1.16), encoded by WP_129881053.1 or WP_010906036.1.
- Octanoyl-CoA + Acetyl-CoA <=> 3-Oxodecanoyl-CoA + CoA in the cytosol. Octanoyl-CoA:acetyl-CoA C-acyltransferase (EC 2.3.1.16), encoded by WP_129881053.1 or WP_010906036.1 or WP_129881053.1 or WP_010906036.1.
- Myristoyl-CoA + Acetyl-CoA <=> 3-Oxopalmitoyl-CoA + CoA in the cytosol. myristoyl-CoA:acetylCoA C-myristoyltransferase (EC 2.3.1.155, 2.3.1.16), encoded by WP_129881053.1 or WP_010906036.1.
- Decanoyl-CoA + Acetyl-CoA <=> 3-Oxododecanoyl-CoA + CoA in the cytosol. Decanoyl-CoA:acetyl-CoA C-acyltransferase (EC 2.3.1.16), encoded by WP_129881053.1 or WP_010906036.1 or WP_129881053.1 or WP_010906036.1.
- Butyryl-CoA + Acetyl-CoA <=> 3-Oxohexanoyl-CoA + CoA in the cytosol. butanoyl-CoA:acetyl-CoA C-butanoyltransferase (EC 2.3.1.16, 2.3.1.9), encoded by WP_129881053.1 or WP_010906036.1 or WP_129881053.1 or WP_010906036.1.
- Lauroyl-CoA + Acetyl-CoA <=> 3-Oxotetradecanoyl-CoA + CoA in the cytosol. Lauroyl-CoA:acetyl-CoA C-acyltransferase (EC 2.3.1.16), encoded by WP_129881053.1 or WP_010906036.1 or WP_129881053.1 or WP_010906036.1.

Subsystem: Fatty acid elongation